One subsystem of Results_151015_negative_control_0.25_iMM904_NADcorrected_1127_FTHFLm (tlawrence3/Tasmanian-Devil), a genome-scale metabolic model of Saccharomyces cerevisiae S288C: 7 reactions and 5 genes.
The model file names no subsystems; reactions are grouped by the subsystem or pathway that their identifiers have in BiGG, VMH, KEGG or MetaCyc, so a group may be only a fragment of its pathway.

1. Hydroxymethylglutaryl CoA reductase, EC 1.1.1.34
   Coenzyme_A + R Mevalonate + 2 Nicotinamide adenine dinucleotide phosphate <-> 2 H + Hydroxymethylglutaryl_CoA + 2 Nicotinamide adenine dinucleotide phosphate reduced  (cytosol)
   Genes: HMG2 or HMG1

2. Mevalonate kinase  atp, EC 2.7.1.36
   ATP + R Mevalonate -> R 5 Phosphomevalonate + ADP + H  (cytosol)
   Genes: ERG12

3. Phosphomevalonate kinase, EC 2.7.4.2
   R 5 Phosphomevalonate + ATP -> R 5 Diphosphomevalonate + ADP  (cytosol)
   Genes: ERG8

4. Diphosphomevalonate decarboxylase, EC 4.1.1.33
   R 5 Diphosphomevalonate + ATP -> ADP + CO2 + Isopentenyl_diphosphate + Phosphate  (cytosol)
   Genes: MVD1

5. Mevalonate kinase  ctp, EC 2.7.1.36
   CTP + R Mevalonate -> R 5 Phosphomevalonate + CDP + H  (cytosol)
   Genes: ERG12

6. Mevalonate kinase  gtp, EC 2.7.1.36
   GTP + R Mevalonate -> R 5 Phosphomevalonate + GDP + H  (cytosol)
   Genes: ERG12

7. Mevalonate kinase  utp, EC 2.7.1.36
   R Mevalonate + UTP -> R 5 Phosphomevalonate + H + UDP  (cytosol)
   Genes: ERG12

Genes: MVD1, HMG2, HMG1, ERG12, ERG8

Subsystem: Sterol Biosynthesis